One subsystem of BIFADO (manuelgloeckler/ncmw), a genome-scale metabolic model of an organism or community that the file does not name: 5 reactions and 1 gene.

1. ferrichrome transport via ABC system (periplasm), EC 3.6.3.34
   ATP_C10H16N5O13P3 [cytosol] + H2O_H2O [cytosol] + Ferrichrome [extraorganism] => ADP_C10H15N5O10P2 [cytosol] + H+ [cytosol] + Phosphate_H3O4P [cytosol] + Ferrichrome [cytosol]
   Genes: BIFADO_01254

2. Ferrichrome reductase
   Flavin adenine dinucleotide reduced_C27H35N9O15P2 + 2 Ferrichrome => 2 H+ + Flavin adenine dinucleotide oxidized_C27H33N9O15P2 + 2 Fe2+_Fe + 2 Ferrichrome minus Fe(III)_C27H42N9O12  (cytosol)
   Genes: BIFADO_01254

3. ferrichrome (minus Fe) secretion (to periplasm)
   H+ [extraorganism] + Ferrichrome minus Fe(III)_C27H42N9O12 [cytosol] => H+ [cytosol] + Ferrichrome minus Fe(III)_C27H42N9O12 [extraorganism]
   Genes: BIFADO_01254

4. Ferrichrome reductase
   Reduced FMN_C17H21N4O9P + 2 Ferrichrome => 2 H+ + FMN_C17H21N4O9P + 2 Fe2+_Fe + 2 Ferrichrome minus Fe(III)_C27H42N9O12  (cytosol)
   Genes: BIFADO_01254

5. Ferrichrome reductase
   Reduced riboflavin_C17H22N4O6 + 2 Ferrichrome => 2 H+ + Riboflavin_C17H20N4O6 + 2 Fe2+_Fe + 2 Ferrichrome minus Fe(III)_C27H42N9O12  (cytosol)
   Genes: BIFADO_01254

Subsystem: Ferrichrome